One subsystem of Coproplasma_avistercoris_corn_gapFilled_adapted (ParkinsonLab/Chicken_microbiome), a genome-scale metabolic model of an organism or community that the file does not name: 8 reactions and 3 genes.

1. Isocitrate:NADP+ oxidoreductase (decarboxylating), EC 1.1.1.42
   NADP + Isocitrate → CO2 + NADPH + 2-Oxoglutarate  (cytosol)
   Genes: k141_612_10367_11494

2. acetyl-CoA:oxaloacetate C-acetyltransferase (thioester-hydrolysing), EC 2.3.3.3, 2.3.3.16, 2.3.3.1, 4.1.3.7
   H2O + Acetyl-CoA + Oxaloacetate → H+ + CoA + Citrate  (cytosol)
   Genes: k141_340_1482_118 or k141_366_25_1197

3. Isocitrate:NADP+ oxidoreductase (decarboxylating), EC 1.1.1.42
   NADP + Isocitrate ⇌ H+ + NADPH + Oxalosuccinate  (cytosol)
   Genes: k141_612_10367_11494

4. oxalosuccinate carboxy-lyase (2-oxoglutarate-forming), EC 1.1.1.42
   H+ + Oxalosuccinate → CO2 + 2-Oxoglutarate  (cytosol)
   Genes: k141_612_10367_11494

5. Isocitrate:NADP+ oxidoreductase, EC 1.1.1.42
   NADP + D-threo-Isocitric acid ⇌ H+ + NADPH + Oxalosuccinate  (cytosol)
   Genes: k141_612_10367_11494

6. Isocitrate:NADP+ oxidoreductase, EC 1.1.1.42
   NADP + D-erythro-Isocitric acid ⇌ H+ + NADPH + Oxalosuccinate  (cytosol)
   Genes: k141_612_10367_11494

7. Isocitrate:NADP+ oxidoreductase (decarboxylating), EC 1.1.1.42
   NADP + D-threo-Isocitric acid → CO2 + NADPH + 2-Oxoglutarate  (cytosol)
   Genes: k141_612_10367_11494

8. Isocitrate:NADP+ oxidoreductase (decarboxylating), EC 1.1.1.42
   NADP + D-erythro-Isocitric acid → CO2 + NADPH + 2-Oxoglutarate  (cytosol)
   Genes: k141_612_10367_11494

Subsystem: TCA cycle VI (Helicobacter)